AGORA 1.03 Akkermansia muciniphila ATCC BAA-835: Peptide metabolism
Organism: Akkermansia muciniphila ATCC BAA-835
18 reactions and 1 gene.

- L-alanyl-L-aspartate + Water ⇌ L-alanine + L-aspartate(1-) in the cytosol. Hydrolysis of L-alanyl-L-aspartate, encoded by 349741.23.peg.1107.
- L-alanyl-L-glutamine + Water ⇌ L-alanine + L-glutamine in the cytosol. Hydrolysis of L-alanyl-L-glutamine, encoded by 349741.23.peg.1107.
- L-alanyl-L-glutamate + Water ⇌ L-alanine + L-glutamate(1-) in the cytosol. Hydrolysis of L-alanyl-L-glutamate, encoded by 349741.23.peg.1107.
- L-alanylglycine + Water ⇌ L-alanine + Glycine in the cytosol. Hydrolysis of L-alanylglycine, encoded by 349741.23.peg.1107.
- L-alanyl-L-histidine + Water ⇌ L-alanine + L-histidine in the cytosol. Hydrolysis of L-alanyl-L-histidine, encoded by 349741.23.peg.1107.
- L-alanyl-L-leucine + Water ⇌ L-alanine + L-leucine in the cytosol. Hydrolysis of L-alanyl-L-leucine, encoded by 349741.23.peg.1107.
- L-alanyl-L-threonine + Water ⇌ L-alanine + L-threonine in the cytosol. Hydrolysis of L-alanyl-L-threonine, encoded by 349741.23.peg.1107.
- Water + L-methionyl-L-alanine ⇌ L-alanine + L-methionine in the cytosol. Hydrolysis of L-methionyl-L-alanine, encoded by 349741.23.peg.1107.
- Glycyl-L-methionine + Water ⇌ Glycine + L-methionine in the cytosol. Hydrolysis of Glycyl-L-methionine, encoded by 349741.23.peg.1107.
- Glycyl-L-asparagine + Water ⇌ L-asparagine + Glycine in the cytosol. Hydrolysis of Glycyl-L-asparagine, encoded by 349741.23.peg.1107.
- Glycyl-L-aspartate + Water ⇌ L-aspartate(1-) + Glycine in the cytosol. Hydrolysis of Glycyl-L-aspartate, encoded by 349741.23.peg.1107.
- Glycyl-L-glutamine + Water ⇌ L-glutamine + Glycine in the cytosol. Hydrolysis of Glycyl-L-glutamine, encoded by 349741.23.peg.1107.
- Glycyl-L-glutamate + Water ⇌ L-glutamate(1-) + Glycine in the cytosol. Hydrolysis of Glycyl-L-glutamate, encoded by 349741.23.peg.1107.
- Glycylleucine + Water ⇌ Glycine + L-leucine in the cytosol. Hydrolysis of Glycylleucine (EC 3.4.11.2), encoded by 349741.23.peg.1107.
- Glycylphenylalanine + Water ⇌ Glycine + L-phenylalanine in the cytosol. Hydrolysis of Glycylphenylalanine (EC 3.4.11.2, 3.4.13), encoded by 349741.23.peg.1107.
- Glycylproline + Water ⇌ Glycine + L-proline in the cytosol. Hydrolysis of Prolylglycine (EC 3.4.13.18), encoded by 349741.23.peg.1107.
- Glycyl-L-tyrosine + Water ⇌ Glycine + L-tyrosine in the cytosol. Hydrolysis of Glycyl-L-tyrosine, encoded by 349741.23.peg.1107.
- Gly-Cys + Water → L-cysteine + Glycine in the cytosol. Gly-Cys aminopeptidase, encoded by 349741.23.peg.1107.